Purine metabolism in Chlamydomonas reinhardtii
Subsystem of iCre1355_auto (pramotec/GSMN_chlamy), a genome-scale metabolic model of Chlamydomonas reinhardtii. It holds 119 reactions and 128 genes.

- (-)-Ureidoglycolate + H2O + 2 H+ ⇌ Glyoxylate + 2 Ammonium + CO2 in the cytosol. (S)-ureidoglycolate amidohydrolase (decarboxylating), encoded by Cre06.g276700.t1.2.
- ATP + Adenosine 5'-phosphosulfate → ADP + 3'-Phosphoadenylyl sulfate + H+ in the chloroplast. ATP:adenylylsulfate 3'-phosphotransferase, chloroplast (EC 2.7.1.25), encoded by Cre16.g677500.t1.2.
- ATP + Adenosine 5'-phosphosulfate → ADP + 3'-Phosphoadenylyl sulfate + H+ in the mitochondria. ATP:adenylylsulfate 3'-phosphotransferase, mitochondria (EC 2.7.1.25), encoded by Cre16.g677500.t1.2.
- ADP + ATP + H+ → Phosphate + P1,P4-Bis(5'-adenosyl) tetraphosphate in the nucleus. ADP:ATP adenylyltransferase (EC 2.7.7.53), encoded by Cre16.g648850.t1.2.
- P1,P4-Bis(5'-adenosyl) tetraphosphate + H2O → 2 ADP + 2 H+ in the nucleus. bis(5'-nucleosyl)-tetraphosphatase (symmetrical) (EC 3.6.1.41), encoded by Cre01.g031550.t1.1.
- ATP → cAMP + Diphosphate in the cytosol. adenylate cyclase, encoded by Cre01.g053450.t1.1 or Cre06.g300500.t1.1 or Cre09.g387200.t1.1 or Cre07.g320750.t1.1 or Cre12.g527700.t1.1 or Cre13.g607100.t1.2 or Cre12.g547351.t1.2 or Cre14.g628850.t1.1 or Cre02.g117000.t1.1.
- cAMP + H2O → AMP + H+ in the cytosol. adenosine 3',5'-phosphate 5'-nucleotidohydrolase, encoded by Cre12.g499250.t1.1 or Cre12.g509550.t1.1 or Cre14.g617650.t1.1 or Cre14.g617700.t1.1 or Cre02.g141786.t1.1 or Cre07.g342350.t1.2 or Cre11.g467673.t1.1 or Cre01.g015200.t1.1 or Cre02.g080550.t1.1 or Cre13.g605100.t1.2.
- ATP → cAMP + Diphosphate in the nucleus. adenylate cyclase, nucleus (EC 4.6.1.1), encoded by Cre01.g053450.t1.1 or Cre06.g300500.t1.1 or Cre09.g387200.t1.1 or Cre07.g320750.t1.1 or Cre12.g527700.t1.1 or Cre13.g607100.t1.2 or Cre12.g547351.t1.2 or Cre14.g628850.t1.1 or Cre02.g117000.t1.1.
- cAMP + H2O → AMP + H+ in the nucleus. adenosine 3',5'-phosphate 5'-nucleotidohydrolase, nucleus (EC 3.1.4.17, 3.1.4.53), encoded by Cre12.g499250.t1.1 or Cre12.g509550.t1.1 or Cre14.g617650.t1.1 or Cre14.g617700.t1.1 or Cre02.g141786.t1.1 or Cre07.g342350.t1.2 or Cre11.g467673.t1.1 or Cre01.g015200.t1.1 or Cre02.g080550.t1.1 or Cre13.g605100.t1.2.
- ATP + Adenosine → ADP + AMP + H+ in the mitochondria. adenosine kinase, mitochondria, encoded by Cre03.g204601.t1.1.
- ADP + H2O → AMP + Phosphate + H+ in the cytosol. ADP-apyrase, encoded by (Cre06.g273500.t1.2 or Cre06.g273500.t2.1) or Cre07.g330600.t1.1 or Cre03.g184800.t1.1.
- GTP + IMP + L-Aspartate → GDP + Phosphate + N6-(1,2-Dicarboxyethyl)-AMP + 3 H+ in the chloroplast. adenylosuccinate synthase, chloroplast (EC 6.3.4.4), encoded by Cre17.g734100.t1.2.
- dGDP + Phosphoenolpyruvate + 2 H+ → dGTP + Pyruvate in the mitochondria. dGTP:pyruvate 2-O-phosphotransferase, mitochondria (EC 2.7.1.40), encoded by Cre12.g533550.t1.1 or Cre10.g426292.t1.1 or Cre05.g234700.t1.1 or Cre03.g144847.t1.1 or (Cre02.g147900.t1.1 or Cre02.g147900.t2.1 or Cre02.g147900.t3.1 or Cre02.g147900.t4.1).
- AMP + H2O → Adenosine + Phosphate in the cytosol. AMP-5'-nucleotidase, encoded by Cre10.g456900.t1.2 or Cre13.g573150.t1.1.
- Adenosine + H2O + H+ → Inosine + Ammonium in the cytosol. adenosine deaminase, encoded by Cre03.g161000.t1.1 or Cre05.g246377.t1.1.
- Inosine + H2O → Hypoxanthine + D-Ribose in the cytosol. Inosine ribohydrolase, encoded by Cre04.g224100.t1.2 or Cre04.g224100.t2.1.
- Hypoxanthine + 5-Phospho-alpha-D-ribose 1-diphosphate ⇌ IMP + Diphosphate in the cytosol. hypoxanthine phosphoribosyltransferase, encoded by Cre17.g708100.t1.2 or Cre04.g217934.t1.1 or Cre08.g358900.t1.2.
- 5-Formamido-1-(5-phospho-D-ribosyl)imidazole-4-carboxamide ⇌ IMP + H2O in the cytosol. IMP cyclohydrolase, encoded by Cre12.g537581.t1.1.
- GTP + IMP + L-Aspartate → GDP + Phosphate + N6-(1,2-Dicarboxyethyl)-AMP + 2 H+ in the cytosol. adenylosuccinate synthase (EC 6.3.4.4), encoded by Cre17.g734100.t1.2.
- N6-(1,2-Dicarboxyethyl)-AMP → Fumarate + AMP in the cytosol. N6-(1,2-dicarboxyethyl)AMP AMP-lyase (fumarate-forming), encoded by Cre13.g565450.t1.2 or Cre13.g565321.t1.1.
- (S)-2-[5-Amino-1-(5-phospho-D-ribosyl)imidazole-4-carboxamido]succinate ⇌ Fumarate + 5-Amino-1-(5-Phospho-D-ribosyl)imidazole-4-carboxamide in the cytosol. 1-(5'-Phosphoribosyl)-5-amino-4-(N-succinocarboxamide)-imidazole AMP-lyase, encoded by Cre13.g565450.t1.2 or Cre13.g565321.t1.1.
- 10-Formyltetrahydrofolate + 5-Amino-1-(5-Phospho-D-ribosyl)imidazole-4-carboxamide ⇌ 5,6,7,8-Tetrahydrofolate + 5-Formamido-1-(5-phospho-D-ribosyl)imidazole-4-carboxamide in the cytosol. phosphoribosylaminoimidazolecarboxamide formyltransferase, encoded by Cre12.g537581.t1.1.
- 10-Formyltetrahydrofolate + N1-(5-Phospho-D-ribosyl)glycinamide ⇌ 5,6,7,8-Tetrahydrofolate + N2-Formyl-N1-(5-phospho-D-ribosyl)glycinamide + H+ in the cytosol. phosphoribosylglycinamide formyltransferase, cytosol, encoded by Cre12.g550700.t1.2.
- ATP + N2-Formyl-N1-(5-phospho-D-ribosyl)glycinamide + L-Glutamine + H2O → ADP + Phosphate + 2-(Formamido)-N1-(5-phospho-D-ribosyl)acetamidine + L-Glutamate + H+ in the cytosol. phosphoribosylformylglycinamidine synthase (EC 6.3.5.3), encoded by Cre08.g364800.t1.2.
- ATP + 2-(Formamido)-N1-(5-phospho-D-ribosyl)acetamidine → ADP + Phosphate + 5-amino-1-(5-phospho-D-ribosyl)imidazole in the cytosol. phosphoribosylformylglycinamidine cyclo-ligase (EC 6.3.3.1), encoded by Cre07.g318750.t1.2.
- 5-amino-1-(5-phospho-D-ribosyl)imidazole + CO2 ⇌ 5-amino-1-(5-phospho-D-ribosyl)imidazole-4-carboxylate + 2 H+ in the cytosol. phosphoribosylaminoimidazole carboxylase, cytosol (EC 4.1.1.21), encoded by Cre12.g503300.t1.2.
- ATP + 5-amino-1-(5-phospho-D-ribosyl)imidazole-4-carboxylate + L-Aspartate → ADP + Phosphate + (S)-2-[5-Amino-1-(5-phospho-D-ribosyl)imidazole-4-carboxamido]succinate + H+ in the cytosol. phosphoribosylaminoimidazolesuccinocarboxamide synthase, cytosol (EC 6.3.3.1), encoded by Cre03.g202113.t1.1.
- IMP + H2O → Inosine + Phosphate in the cytosol. IMP-5'-nucleotidase, encoded by Cre10.g456900.t1.2 or Cre13.g573150.t1.1.
- H2O + Inosine → Hypoxanthine + D-Ribose in the cytosol. Inosine hydrolase (EC 3.2.2.1, 3.2.2.2, 3.2.2.8), encoded by Cre06.g271050.t1.1 or (Cre09.g411500.t1.1 or Cre09.g411500.t2.1).
- Hypoxanthine + NAD+ + H2O → Xanthine + NADH + H+ in the cytosol. xanthine dehydrogenase, encoded by Cre12.g545101.t1.1.
- Xanthine + 5-Phospho-alpha-D-ribose 1-diphosphate ⇌ Xanthosine 5'-phosphate + Diphosphate in the cytosol. XMP:pyrophosphate phosphoribosyltransferase, encoded by Cre17.g708100.t1.2 or Cre04.g217934.t1.1 or Cre08.g358900.t1.2.
- ATP + Xanthosine 5'-phosphate + Ammonium → AMP + Diphosphate + GMP + 2 H+ in the cytosol. GMP synthase, cytosol (EC 6.3.5.2), encoded by Cre02.g092900.t1.2.
- Guanine + 5-Phospho-alpha-D-ribose 1-diphosphate + H+ ⇌ GMP + Diphosphate in the cytosol. GMP:diphosphate 5-phospho-alpha-D-ribosyltransferase (EC 2.4.2.22, 2.4.2.7, 2.4.2.8), encoded by Cre17.g704850.t1.2 or Cre17.g708100.t1.2 or Cre04.g217934.t1.1 or Cre08.g358900.t1.2.
- ATP + GMP → ADP + GDP in the cytosol. ATP:GMP phosphotransferase, encoded by Cre02.g084950.t1.2 or Cre09.g394102.t1.1 or Cre08.g377350.t1.1.
- GMP + H2O → Guanosine + Phosphate + H+ in the cytosol. GMP-5'-nucleotidase (EC 3.1.3.5), encoded by Cre10.g456900.t1.2 or Cre13.g573150.t1.1.
- Guanosine + H2O → Guanine + D-Ribose in the cytosol. ribosylpyrimidine nucleosidase, encoded by Cre04.g224100.t1.2 or Cre04.g224100.t2.1.
- Guanine + H2O + 2 H+ → Xanthine + Ammonium in the cytosol. guanine deaminase (EC 3.5.4.3), encoded by Cre03.g145267.t1.1.
- Xanthine + NAD+ + H2O → Urate + NADH + H+ in the cytosol. xanthine dehydrogenase, encoded by Cre12.g545101.t1.1.
- ATP + Xanthosine 5'-phosphate + L-Glutamine + H2O → AMP + Diphosphate + GMP + L-Glutamate + 2 H+ in the cytosol. GMP synthase (glutamine-hydrolysing), cytosol, encoded by Cre02.g092900.t1.2.
- Xanthosine 5'-phosphate + H2O → Xanthosine + Phosphate in the cytosol. XMP-5'-nucleotidase, encoded by Cre10.g456900.t1.2 or Cre13.g573150.t1.1.
- Xanthosine + H2O → Xanthine + D-Ribose in the cytosol. Xanthosine ribohydrolase, encoded by Cre04.g224100.t1.2 or Cre04.g224100.t2.1.
- IMP + NAD+ + H2O → Xanthosine 5'-phosphate + NADH + H+ in the cytosol. IMP dehydrogenase (EC 1.1.1.205), encoded by Cre14.g614300.t1.2.
- ATP + Adenosine → ADP + AMP + H+ in the cytosol. adenosine kinase, encoded by Cre03.g204601.t1.1.
- Adenosine + H2O → Adenine + D-Ribose in the cytosol. Adenosine ribohydrolase, encoded by Cre04.g224100.t1.2 or Cre04.g224100.t2.1.
- Adenine + 5-Phospho-alpha-D-ribose 1-diphosphate ⇌ AMP + Diphosphate in the cytosol. AMP:diphosphate phospho-D-ribosyltransferase, encoded by Cre17.g704850.t1.2 or Cre17.g708100.t1.2 or Cre04.g217934.t1.1 or Cre08.g358900.t1.2.
- AMP + H2O + H+ → IMP + Ammonium in the cytosol. AMP deaminase, encoded by Cre12.g531700.t1.1.
- Adenosine 5'-phosphosulfate + ATP → Sulfate + P1,P4-Bis(5'-adenosyl) tetraphosphate in the nucleus. APS:ATP adenylyltransferase (EC 2.7.7.53), encoded by Cre16.g648850.t1.2.
- ADPribose + H2O → AMP + alpha-D-Ribose 5-phosphate + 2 H+ in the cytosol. ADP-ribose diphosphatase, encoded by Cre16.g658075.t1.1 or Cre03.g189450.t1.2 or Cre03.g189500.t1.2 or Cre08.g367800.t1.2 or Cre06.g285200.t1.1 or Cre08.g373550.t1.2 or Cre02.g106500.t1.2 or Cre03.g184400.t1.2 or Cre09.g396900.t1.2.
- ATP + alpha-D-Ribose 5-phosphate → AMP + 5-Phospho-alpha-D-ribose 1-diphosphate + H+ in the cytosol. ribose-phosphate diphosphokinase, encoded by Cre08.g378850.t1.2 or Cre09.g394550.t1.2.
- L-Glutamine + 5-Phospho-alpha-D-ribose 1-diphosphate + H2O → 5-Phospho-beta-D-ribosylamine + Diphosphate + L-Glutamate in the cytosol. 5-phosphoribosylamine:diphosphate phospho-alpha-D-ribosyltransferase (glutamate-amidating), encoded by Cre05.g234638.t1.1.
- ATP + 5-Phospho-beta-D-ribosylamine + Glycine → ADP + Phosphate + N1-(5-Phospho-D-ribosyl)glycinamide + 2 H+ in the cytosol. phosphoribosylamine---glycine ligase (EC 6.3.4.13), encoded by Cre18.g749497.t1.1 or Cre18.g749647.t1.1.
- ATP + AMP → 2 ADP in the cytosol. ATP:AMP phosphotransferase, encoded by Cre12.g557600.t1.1 or Cre02.g081550.t1.2 or Cre08.g377100.t1.2.
- ATP + AMP → 2 ADP in the chloroplast. ATP:AMP phosphotransferase, chloroplast (EC 2.7.4.3), encoded by Cre12.g494850.t1.2 or Cre02.g081550.t1.2 or Cre08.g377100.t1.2.
- ATP + AMP → 2 ADP in the mitochondria. ATP:AMP phosphotransferase, mitochondria, encoded by Cre02.g081550.t1.2 or Cre08.g377100.t1.2.
- ATP + dAMP → ADP + dADP in the chloroplast. ATP:dAMP phosphotransferase, chloroplast (EC 2.7.4.11, 2.7.4.13, 2.7.4.3), encoded by Cre12.g494850.t1.2 or Cre02.g081550.t1.2 or Cre08.g377100.t1.2.
- ATP + dAMP → ADP + dADP in the mitochondria. ATP:dAMP phosphotransferase, mitochondria (EC 2.7.4.11, 2.7.4.13, 2.7.4.3), encoded by Cre02.g081550.t1.2 or Cre08.g377100.t1.2.
- dADP + Phosphoenolpyruvate + H+ → dATP + Pyruvate in the mitochondria. dATP:pyruvate 2-O-phosphotransferase (EC 2.7.1.40), encoded by Cre12.g533550.t1.1 or Cre06.g280950.t1.2 or Cre10.g426292.t1.1 or Cre05.g234700.t1.1 or Cre03.g144847.t1.1 or (Cre02.g147900.t1.1 or Cre02.g147900.t2.1 or Cre02.g147900.t3.1 or Cre02.g147900.t4.1).
- ATP + dADP → ADP + dATP in the mitochondria. nucleoside-diphosphate kinase, mitochondria, encoded by Cre07.g325734.t1.1.
- ATP + dGDP + H+ → ADP + dGTP in the mitochondria. ATP:dGDP phosphotransferase, mitochondria (EC 2.7.4.6), encoded by Cre07.g325734.t1.1.
- ATP + GDP → ADP + GTP in the cytosol. ATP:GDP phosphotransferase, encoded by Cre12.g558700.t1.2 or (Cre16.g650550.t1.2 or Cre16.g650550.t2.1) or Cre16.g654300.t1.2 or Cre07.g325734.t1.1.
- ATP + GDP + H+ → ADP + GTP in the mitochondria. ATP:GDP phosphotransferase, mitochondria (EC 2.7.4.6), encoded by Cre07.g325734.t1.1.
- ATP + IDP → ADP + ITP in the mitochondria. ATP:IDP phosphotransferase, mitochondria, encoded by Cre07.g325734.t1.1.
- ATP + H2O → ADP + Phosphate + H+ in the cytosol. ATP phosphohydrolase, encoded by (Cre16.g682050.t1.1 or Cre16.g682050.t2.1) or Cre01.g038151.t1.1 or (Cre06.g273500.t1.2 or Cre06.g273500.t2.1) or Cre07.g330600.t1.1.
- ATP + H2O → ADP + Phosphate + H+ in the mitochondria. ATP phosphohydrolase, mitochondria (EC 3.6.1.15, 3.6.1.3, 3.6.1.5), encoded by Cre01.g038151.t1.1 or (Cre06.g273500.t1.2 or Cre06.g273500.t2.1) or Cre07.g330600.t1.1.
- P1,P3-Bis(5'-adenosyl) triphosphate + H2O → ADP + AMP + 2 H+ in the nucleus. bis(5'-adenosyl)-triphosphatase (EC 3.6.1.29), encoded by Cre06.g273000.t1.2 or Cre11.g467717.t1.1.
- Reduced thioredoxin + ADP → dADP + Oxidized thioredoxin + H2O in the cytosol. 2'-Deoxyadenosine 5'-diphosphate:oxidized-thioredoxin 2'-oxidoreductase, encoded by Cre12.g492950.t1.2 and (Cre12.g491050.t1.2 or Cre12.g509400.t1.2) and (Cre12.g554850.t1.2 or Cre09.g391900.t1.1).
- ATP + dADP → ADP + dATP in the cytosol. nucleoside-diphosphate kinase, encoded by Cre12.g558700.t1.2 or (Cre16.g650550.t1.2 or Cre16.g650550.t2.1) or Cre16.g654300.t1.2 or Cre07.g325734.t1.1.
- GDP + Reduced thioredoxin → dGDP + Oxidized thioredoxin + H2O in the cytosol. 2'-Deoxyguanosine 5'-diphosphate:oxidized-thioredoxin 2'-oxidoreductase, encoded by Cre12.g492950.t1.2 and (Cre12.g491050.t1.2 or Cre12.g509400.t1.2) and (Cre12.g554850.t1.2 or Cre09.g391900.t1.1).
- dGDP + Phosphoenolpyruvate + H+ → dGTP + Pyruvate in the cytosol. dGTP:pyruvate 2-O-phosphotransferase, cytosol (EC 2.7.1.40), encoded by Cre12.g533550.t1.1 or Cre06.g280950.t1.2 or Cre10.g426292.t1.1 or Cre05.g234700.t1.1 or Cre03.g144847.t1.1 or (Cre02.g147900.t1.1 or Cre02.g147900.t2.1 or Cre02.g147900.t3.1 or Cre02.g147900.t4.1).
- dGTP + H2O → dGMP + Diphosphate + H+ in the cytosol. 2'-Deoxyguanosine 5'-triphosphate diphosphohydrolase, encoded by Cre02.g095089.t1.1.
- dGMP + H2O ⇌ Deoxyguanosine + Phosphate in the cytosol. 2'-Deoxyguanosine 5'-monophosphate phosphohydrolase, encoded by Cre10.g456900.t1.2 or Cre13.g573150.t1.1.
- ATP + Deoxyguanosine → ADP + dGMP + H+ in the cytosol. ATP:deoxynucleoside 5'-phosphotransferase, encoded by Cre02.g095350.t1.1.
- ATP + dGMP → ADP + dGDP in the cytosol. ATP:dGMP phosphotransferase, encoded by Cre02.g084950.t1.2 or Cre09.g394102.t1.1 or Cre08.g377350.t1.1.
- ATP + dGDP → ADP + dGTP in the cytosol. ATP:dGDP phosphotransferase, encoded by Cre12.g558700.t1.2 or (Cre16.g650550.t1.2 or Cre16.g650550.t2.1) or Cre16.g654300.t1.2 or Cre07.g325734.t1.1.
- GDP + H2O → GMP + Phosphate + H+ in the cytosol. GDP-apyrase, encoded by (Cre06.g273500.t1.2 or Cre06.g273500.t2.1) or Cre07.g330600.t1.1 or Cre03.g184800.t1.1.
- GTP + H2O → GDP + Phosphate + H+ in the cytosol. GTP-apyrase, encoded by (Cre06.g273500.t1.2 or Cre06.g273500.t2.1) or Cre07.g330600.t1.1.
- ATP + GTP → AMP + Guanosine 3'-diphosphate 5'-triphosphate in the cytosol. ATP:GTP 3'-diphosphotransferase (EC 2.7.6.5), encoded by Cre03.g159800.t1.1 or Cre14.g621351.t1.1.
- Guanosine 3'-diphosphate 5'-triphosphate + H2O ⇌ Guanosine 3',5'-bis(diphosphate) + Phosphate + 2 H+ in the cytosol. Guanosine 3'-diphosphate 5'-triphosphate 5'-phosphohydrolase (EC 3.6.1.11, 3.6.1.40), encoded by Cre10.g436500.t1.2.
- Guanosine 3',5'-bis(diphosphate) + H2O ⇌ GDP + Diphosphate in the cytosol. guanosine-3',5'-bis(diphosphate) 3'-diphosphatase, encoded by Cre03.g159800.t1.1 or Cre14.g621351.t1.1.
- GDP + Phosphoenolpyruvate + H+ → GTP + Pyruvate in the cytosol. GTP:pyruvate 2-O-phosphotransferase, Cytosol, encoded by Cre12.g533550.t1.1 or Cre06.g280950.t1.2 or Cre10.g426292.t1.1 or Cre05.g234700.t1.1 or Cre03.g144847.t1.1 or (Cre02.g147900.t1.1 or Cre02.g147900.t2.1 or Cre02.g147900.t3.1 or Cre02.g147900.t4.1).
- GDP + Phosphoenolpyruvate + 2 H+ → GTP + Pyruvate in the mitochondria. GTP:pyruvate 2-O-phosphotransferase, mitochondria (EC 2.7.1.40), encoded by Cre12.g533550.t1.1 or Cre10.g426292.t1.1 or Cre05.g234700.t1.1 or Cre03.g144847.t1.1 or (Cre02.g147900.t1.1 or Cre02.g147900.t2.1 or Cre02.g147900.t3.1 or Cre02.g147900.t4.1).
- GTP → 3',5'-Cyclic GMP + Diphosphate + H+ in the cytosol. guanylate cyclase (EC 4.6.1.1, 4.6.1.2), encoded by Cre01.g053450.t1.1 or (Cre16.g649050.t1.1 or Cre16.g649050.t2.1) or Cre07.g320700.t1.1 or Cre07.g321150.t1.1 or Cre07.g348650.t1.2 or Cre09.g387350.t1.2 or Cre09.g388650.t1.1 or Cre09.g387200.t1.1 or Cre07.g320750.t1.1 or Cre12.g527700.t1.1 or Cre13.g607100.t1.2 or Cre12.g547351.t1.2 or Cre14.g628850.t1.1 or Cre02.g117000.t1.1 or Cre13.g564800.t1.1 or Cre16.g688901.t1.2.
- 3',5'-Cyclic GMP + H2O → GMP in the cytosol. Guanosine 3',5'-cyclic phosphate 5'-nucleotidohydrolase (EC 3.1.4.17, 3.1.4.35), encoded by Cre12.g499250.t1.1 or Cre12.g499300.t1.2 or Cre14.g617650.t1.1 or Cre14.g617700.t1.1 or Cre02.g141786.t1.1 or Cre11.g467673.t1.1.
- GTP → 3',5'-Cyclic GMP + Diphosphate + H+ in the nucleus. guanylate cyclase, nucleus (EC 4.6.1.1, 4.6.1.2), encoded by Cre01.g053450.t1.1 or (Cre16.g649050.t1.1 or Cre16.g649050.t2.1) or Cre07.g320700.t1.1 or Cre07.g321150.t1.1 or Cre07.g348650.t1.2 or Cre09.g387350.t1.2 or Cre09.g388650.t1.1.
- 3',5'-Cyclic GMP + H2O → GMP + H+ in the nucleus. Guanosine 3',5'-cyclic phosphate 5'-nucleotidohydrolase, nucleus (EC 3.1.4.17, 3.1.4.35), encoded by Cre12.g499250.t1.1 or Cre12.g499300.t1.2 or Cre14.g617650.t1.1 or Cre14.g617700.t1.1 or Cre02.g141786.t1.1 or Cre11.g467673.t1.1.
- IMP + NAD+ + H2O → Xanthosine 5'-phosphate + NADH + H+ in the mitochondria. IMP dehydrogenase, mitochondria (EC 1.1.1.205), encoded by Cre14.g614300.t1.2.
- ATP + Xanthosine 5'-phosphate + L-Glutamine + H2O → AMP + Diphosphate + GMP + L-Glutamate + 4 H+ in the mitochondria. GMP synthase (glutamine-hydrolysing), mitochondria (EC 6.3.5.2), encoded by Cre02.g092900.t1.2.
- ATP + Xanthosine 5'-phosphate + Ammonium → AMP + Diphosphate + GMP + 4 H+ in the mitochondria. GMP synthase, mitochondria (EC 6.3.5.2), encoded by Cre02.g092900.t1.2.
- GTP + H2O → GMP + Diphosphate + H+ in the cytosol. nucleoside-triphosphate diphosphatase (GTP), encoded by Cre02.g095089.t1.1.
- XTP + H2O → Xanthosine 5'-phosphate + Diphosphate + H+ in the cytosol. nucleoside-triphosphate diphosphatase (XTP), encoded by Cre02.g095089.t1.1.
- ATP + 5-Phospho-beta-D-ribosylamine + Glycine → ADP + Phosphate + N1-(5-Phospho-D-ribosyl)glycinamide + H+ in the chloroplast. phosphoribosylamine---glycine ligase, chloroplast (EC 6.3.4.13), encoded by Cre18.g749497.t1.1 or Cre18.g749647.t1.1.
- ATP + N2-Formyl-N1-(5-phospho-D-ribosyl)glycinamide + L-Glutamine + H2O → ADP + Phosphate + 2-(Formamido)-N1-(5-phospho-D-ribosyl)acetamidine + L-Glutamate + H+ in the chloroplast. phosphoribosylformylglycinamidine synthase, chloroplast (EC 6.3.5.3), encoded by Cre08.g364800.t1.2.
- ATP + 2-(Formamido)-N1-(5-phospho-D-ribosyl)acetamidine → ADP + Phosphate + 5-amino-1-(5-phospho-D-ribosyl)imidazole + H+ in the chloroplast. phosphoribosylformylglycinamidine cyclo-ligase, chloroplast (EC 6.3.3.1), encoded by Cre07.g318750.t1.2.
- 5-amino-1-(5-phospho-D-ribosyl)imidazole + CO2 ⇌ 5-amino-1-(5-phospho-D-ribosyl)imidazole-4-carboxylate + H+ in the chloroplast. phosphoribosylaminoimidazole carboxylase, chloroplast (EC 4.1.1.21), encoded by Cre12.g503300.t1.2.
- ATP + 5-amino-1-(5-phospho-D-ribosyl)imidazole-4-carboxylate + L-Aspartate → ADP + Phosphate + (S)-2-[5-Amino-1-(5-phospho-D-ribosyl)imidazole-4-carboxamido]succinate + H+ in the chloroplast. phosphoribosylaminoimidazolesuccinocarboxamide synthase, chloroplast (EC 6.3.2.6), encoded by Cre03.g202113.t1.1.
- ATP + Sulfate + H+ → Diphosphate + Adenosine 5'-phosphosulfate in the cytosol. sulfate adenylyltransferase, encoded by Cre02.g107450.t1.2 or Cre03.g203850.t1.2.
- ATP + Adenosine 5'-phosphosulfate → ADP + 3'-Phosphoadenylyl sulfate + H+ in the cytosol. ATP:adenylylsulfate 3'-phosphotransferase, encoded by Cre16.g677500.t1.2.
- 3'-Phosphoadenylyl sulfate + L-Tyrosine → Adenosine 3',5'-bisphosphate + Protein L-tyrosine sulfate in the cytosol. 3'-Phosphoadenylylsulfate:protein-tyrosine O-sulfotransferase, encoded by Cre10.g465450.t1.2.
- Adenosine 3',5'-bisphosphate + H2O → AMP + Phosphate in the cytosol. Adenosine 3',5'-bisphosphate 3'-phosphohydrolase (EC 3.1.3.7, 3.1.3.97), encoded by Cre08.g376100.t1.2 or Cre01.g030250.t1.2.
- Urate + O2 + H2O → 5-Hydroxyisourate + Hydrogen peroxide + H+ in the mitochondria. urate oxidase (EC 1.7.3.3), encoded by Cre12.g504950.t1.2.
- 5-Hydroxyisourate + H2O → 5-Hydroxy-2-oxo-4-ureido-2,5-dihydro-1H-imidazole-5-carboxylate in the mitochondria. hydroxyisourate hydrolase (EC 3.5.2.17), encoded by Cre17.g735950.t1.2.
- 5-Hydroxy-2-oxo-4-ureido-2,5-dihydro-1H-imidazole-5-carboxylate → Allantoin + CO2 + H+ in the mitochondria. allantoin synthetase, no gene assigned.
- Allantoin + H2O + H+ → Allantoate in the mitochondria. (S)(+)-allantoin amidohydrolase (EC 3.5.2.5), encoded by Cre13.g592050.t1.2.
- Allantoate + H2O + H+ ⇌ (-)-Ureidoglycolate + Urea in the mitochondria. allantoate amidinohydrolase (EC 3.5.3.4), no gene assigned.
- Ureidoglycine + H2O + H+ ⇌ (-)-Ureidoglycolate + Ammonium in the mitochondria. ureidoglycine aminohydrolase (EC 3.5.3.9), encoded by Cre06.g290000.t1.1.
- Allantoate + H2O + H+ → Ureidoglycine + Ammonium + CO2 in the mitochondria. allantoate amidinohydrolase (decarboxylating) (EC 3.5.3.9), encoded by Cre13.g580700.t1.1.
- ATP + AMP → 2 ADP in the flagellum. ATP:AMP phosphotransferase, flagella, encoded by Cre12.g519950.t1.1.
- ATP + GMP → ADP + GDP in the flagellum. ATP:GMP phosphotransferase, encoded by Cre12.g519950.t1.1.
- Urate + O2 + NADH → 5-Hydroxyisourate + NAD+ + H2O in the mitochondria. urate oxidase (NADH dependent), encoded by Cre16.g652050.t1.2.
- Uridine + H2O → D-Ribose + Uracil in the cytosol. Uridine hydrolase (EC 3.2.2.3), encoded by Cre06.g271050.t1.1 or (Cre09.g411500.t1.1 or Cre09.g411500.t2.1).
- ATP + Deoxycytidine → ADP + dCMP + H+ in the cytosol. ATP:deoxynucleoside 5'-phosphotransferase, encoded by Cre02.g095350.t1.1.
- dAMP + H2O ⇌ Deoxyadenosine + Phosphate in the cytosol. 2'-Deoxyadenosine 5'-monophosphate phosphohydrolase, encoded by Cre10.g456900.t1.2 or Cre13.g573150.t1.1.
- Deoxyadenosine + H2O + H+ → Deoxyinosine + Ammonium in the cytosol. adenosine deaminase, encoded by Cre03.g161000.t1.1 or Cre05.g246377.t1.1.
- ATP + Deoxyadenosine → ADP + dAMP + H+ in the cytosol. ATP:deoxynucleoside 5'-phosphotransferase, encoded by Cre02.g095350.t1.1.
- ATP + dAMP → ADP + dADP in the cytosol. ATP:dAMP phosphotransferase, encoded by Cre12.g557600.t1.1 or Cre02.g081550.t1.2 or Cre08.g377100.t1.2.
- ATP + IDP → ADP + ITP in the cytosol. ATP:IDP phosphotransferase, encoded by Cre12.g558700.t1.2 or (Cre16.g650550.t1.2 or Cre16.g650550.t2.1) or Cre16.g654300.t1.2 or Cre07.g325734.t1.1.
- ITP + H2O → IDP + Phosphate + H+ in the cytosol. ITP-apyrase, encoded by (Cre06.g273500.t1.2 or Cre06.g273500.t2.1) or Cre07.g330600.t1.1.
- IDP + H2O → IMP + Phosphate + H+ in the cytosol. IDP-apyrase (EC 3.6.1.5, 3.6.1.6, 3.6.1.64), encoded by (Cre06.g273500.t1.2 or Cre06.g273500.t2.1) or Cre07.g330600.t1.1.
- ITP + H2O → IMP + Diphosphate + H+ in the cytosol. Inosine 5'-triphosphate pyrophosphohydrolase, encoded by Cre02.g095089.t1.1 or Cre13.g568950.t1.1.